. (ModelSEED/MicrobiomeNotebooks): Methane metabolism
Organism: Anaerobutyricum hallii DSM 3353
12 reactions and 7 genes.
The model file names no subsystems; reactions are grouped by the subsystem or pathway that their identifiers have in BiGG, VMH, KEGG or MetaCyc, so a group may be only a fragment of its pathway.

1. S-(hydroxymethyl)glutathione synthase, EC 4.4.1.22
   GSH + Formaldehyde ⇌ S-(Hydroxymethyl)glutathione  (cytosol)

2. sulfopyruvate carboxy-lyase, EC 4.1.1.79
   H+ + 3-Sulfopyruvate → CO2 + Sulfoacetaldehyde  (cytosol)

3. 7-mercaptoheptanoylthreonine synthase
   ATP + L-Threonine + 7-mercaptoheptanoic acid → ADP + Phosphate + H+ + 7-mercaptoheptanoylthreonine  (cytosol)

4. coenzyme b synthatse, EC 2.7.1.-
   7-mercaptoheptanoylthreonine + ATP → ADP + HTP  (cytosol)

5. (2S)-lactyl-2-diphospho-5'-guanosine:7,8-didemethyl-8-hydroxy-5-deazariboflavin lactylphosphotransferase, EC 2.7.8.28
   7,8-didemethyl-8-hydroxy-5-deazariboflavin + lactyl-(2)-diphospho-(5')-guanosine → H+ + GMP + 10-[(2S,3S,4R)-5-{[(1S)-1-carboxylatoethyl phosphonato]oxy}-2,3,4-trihydroxypentyl]-8-hydroxy- 2,4-dioxo-2H,3H,4H,10H-pyrimido[4,5-b]quinolin-3-ide  (cytosol)

6. L-glutamate:coenzyme F420-0 ligase (GDP-forming), EC 6.3.2.31
   10-[(2S,3S,4R)-5-{[(1S)-1-carboxylatoethyl phosphonato]oxy}-2,3,4-trihydroxypentyl]-8-hydroxy- 2,4-dioxo-2H,3H,4H,10H-pyrimido[4,5-b]quinolin-3-ide + L-Glutamate + GTP → Coenzyme F420-1 + Phosphate + GDP + H+  (cytosol)

7. L-glutamate:coenzyme F420-1 ligase (GDP-forming), EC 6.3.2.34
   L-Glutamate + GTP + Coenzyme F420-1 → Phosphate + GDP + H+ + Coenzyme F420  (cytosol)

8. Hydrogen:Coenzyme F420 oxidoreductase, EC 1.12.98.1
   Coenzyme F420 + H2 ⇌ Reduced coenzyme F420  (cytosol)
   Genes: MPKEFC_14190

9. L-glutamate:coenzyme gamma-F420-2 (ADP-forming), EC 6.3.2.32
   ATP + L-Glutamate + Coenzyme F420 → ADP + Phosphate + H+ + 5-O-({[(2S)-1-{[(1S)-1-carboxylato-4-{[(1S)-1-carboxylato-4-{[(1S)-1,3-dicarboxylatopropyl]amino}-4-oxobutyl]amino}-4-oxobutyl]amino}-1-oxopropan-2-yl]oxy}phosphinato)-1-deoxy-1-(8-hydroxy-2,4-dioxo-2H-pyrimido[4,5-b]quinolin-3-id-10(4H)-yl)-D-ribitol  (cytosol)

10. ATP:D-fructose-6-phosphate 1-phosphotransferase, EC 2.7.1.11
   ATP + D-fructose-6-phosphate → ADP + H+ + D-fructose-1,6-bisphosphate  (cytosol)
   Genes: MPKEFC_00545 or MPKEFC_08705

11. D-Fructose-1,6-bisphosphate 1-phosphohydrolase, EC 3.1.3.11
   H2O + D-fructose-1,6-bisphosphate → Phosphate + D-fructose-6-phosphate  (cytosol)
   Genes: MPKEFC_11280

12. D-fructose-1,6-bisphosphate D-glyceraldehyde-3-phosphate-lyase (glycerone-phosphate-forming), EC 4.1.2.13
   D-fructose-1,6-bisphosphate ⇌ Glycerone-phosphate + Glyceraldehyde3-phosphate  (cytosol)
   Genes: MPKEFC_00705 or MPKEFC_05440 or MPKEFC_08370

Genes: MPKEFC_00545, MPKEFC_08705, MPKEFC_11280, MPKEFC_00705, MPKEFC_05440, MPKEFC_08370, MPKEFC_14190